Penicillin and cephalosporin biosynthesis in Nitrosomonas sp. (strain Is79A3)
Subsystem of Path2Models BMID000000140629, a genome-scale metabolic model of Nitrosomonas sp. (strain Is79A3). It holds 1 reaction and 1 gene.
The model assigns no subsystems; reactions are grouped by the KEGG pathway of their KEGG reaction, so a group may be only a fragment of its pathway. Arrows are two-way because the pipeline did not curate directions.

- H2O + penicillin <-> 6-aminopenicillanic acid zwitterion + fatty acid anion in the intracellular. Penicillin amidohydrolase (EC 3.5.1.11), encoded by Nit79A3_2182.